AGORA2 Salmonella enterica subsp enterica serovar Enteritidis str CDC 2010K 1566: Plant polysaccharide degradation
Organism: Salmonella enterica subsp enterica serovar Enteritidis str CDC 2010K 1566
3 reactions and 1 gene.

1. a-galactosidase (melibiose) (GALS3), EC 3.2.1.22
   H2O + Melibiose => D-Galactose + D-glucose  (cytosol)
   Genes: SEEE1566_RS32445

2. a-galactosidase (stachyose) (STYSGH), EC 3.2.1.22
   H2O + Stachyose <=> D-Galactose + Raffinose  (cytosol)
   Genes: SEEE1566_RS32445

3. Raffinose galactohydrolase (RAFGH), EC 3.2.1.22
   H2O + Raffinose => D-Galactose + Sucrose  (cytosol)
   Genes: SEEE1566_RS32445